One subsystem of . (ModelSEED/MicrobiomeNotebooks), a genome-scale metabolic model of Butyricimonas virosa DSM 23226: 3 reactions and 3 genes.
The model file names no subsystems; reactions are grouped by the subsystem or pathway that their identifiers have in BiGG, VMH, KEGG or MetaCyc, so a group may be only a fragment of its pathway.

1. 1,4-dihydroxy-2-naphthoate octaprenyltransferase, EC 2.5.1.74
   1-4-Dihydroxy-2-naphthoate + Farnesylfarnesylgeraniol => CO2 + PPi + 2-Demethylmenaquinol 8  (cytosol)
   Genes: DKBBKL_13355

2. S-adenosylmethione:2-demthylmenaquinole methyltransferase (menaquinone 8), EC 2.1.1.163
   S-Adenosyl-L-methionine + 2-Demethylmenaquinol 8 <=> S-Adenosyl-homocysteine + H+ + Menaquinol 8  (cytosol)
   Genes: DKBBKL_20130

3. GTP 7,8-8,9-dihydrolase, EC 3.5.4.16
   H2O + GTP => Formate + H+ + 7,8-Dihydroneopterin 3'-triphosphate  (cytosol)
   Genes: DKBBKL_10715

Subsystem: superpathway of chorismate metabolism